Porphyrin and chlorophyll metabolism in Staphylococcus simulans
Subsystem of KBase model GCF_001559115.1, a genome-scale metabolic model of Staphylococcus simulans. It holds 21 reactions and 13 genes.
The model file names no subsystems; reactions are grouped by the subsystem or pathway that their identifiers have in BiGG, VMH, KEGG or MetaCyc, so a group may be only a fragment of its pathway.

1. Uroporphyrinogen I carboxy-lyase (rxn03384_c0), EC 4.1.1.37
   4 H+ + UroporphyrinogenI <=> 4 CO2 + CoproporphyrinogenI  (cytosol)
   Genes: AL483_RS02890

2. 5-aminolevulinate hydro-lyase (adding 5-aminolevulinate and cyclizing; porphobilinogen-forming) (rxn00029_c0), EC 4.2.1.24
   2 5-Aminolevulinate => 2 H2O + H+ + Porphobilinogen  (cytosol)
   Genes: AL483_RS03570

3. porphobilinogen:(4-[2-carboxyethyl]-3-[carboxymethyl]pyrrol-2-yl)methyltransferase (hydrolysing) (rxn00060_c0), EC 2.5.1.61, 4.3.1.8
   H2O + 4 Porphobilinogen => 4 NH3 + Hydroxymethylbilane  (cytosol)
   Genes: AL483_RS03560

4. Hydroxymethylbilane hydro-lyase(cyclizing) (rxn02264_c0), EC 4.2.1.75
   Hydroxymethylbilane <=> H2O + UroporphyrinogenIII  (cytosol)
   Genes: AL483_RS03565

5. Uroporphyrinogen-III carboxy-lyase (rxn02288_c0), EC 4.1.1.37
   4 H+ + UroporphyrinogenIII <=> 4 CO2 + CoproporphyrinogenIII  (cytosol)
   Genes: AL483_RS02890

6. Coproporphyrinogen:oxygen oxidoreductase(decarboxylating) (rxn02303_c0), EC 1.3.3.3
   O2 + 2 H+ + CoproporphyrinogenIII <=> 2 H2O + 2 CO2 + ProtoporphyrinogenIX  (cytosol)
   Genes: AL483_RS03905

7. Protoporphyrinogen-IX:oxygen oxidoreductase (rxn02304_c0), EC 1.3.3.4
   3 O2 + 2 ProtoporphyrinogenIX <=> 6 H2O + 2 Protoporphyrin  (cytosol)
   Genes: AL483_RS02900

8. protoheme ferro-lyase (protoporphyrin-forming) (rxn00224_c0), EC 4.99.1.1
   Protoporphyrin + Fe2+ <=> Heme + 2 H+  (cytosol)
   Genes: AL483_RS02895

9. protoheme IX farnesyltransferase (rxn08707_c0), EC 2.5.1.-
   H2O + Heme + Farnesyldiphosphate <=> PPi + H+ + hemeO  (cytosol)
   Genes: AL483_RS06245

10. (S)-4-Amino-5-oxopentanoate 4,5-aminomutase (rxn01629_c0), EC 5.4.3.8
   5-Aminolevulinate <=> L-Glutamate1-semialdehyde  (cytosol)
   Genes: AL483_RS02595 and AL483_RS03575

11. L-glutamate-semialdehyde: NADP+ oxidoreductase(L-glutamyl-tRNA(Glu)-forming) (rxn06591_c0), EC 1.2.1.70
   NADPH + H+ + L-Glutamyl-tRNA-Glu <=> NADP + L-Glutamate1-semialdehyde + tRNA-Glu  (cytosol)
   Genes: AL483_RS03550

12. L-Glutamate:tRNA(Glu) ligase (AMP-forming) (rxn06937_c0), EC 6.1.1.17, 6.1.1.24
   ATP + L-Glutamate + tRNA-Glu => PPi + AMP + H+ + L-Glutamyl-tRNA-Glu  (cytosol)
   Genes: AL483_RS08925

13. Fe(II):oxygen oxidoreductase (rxn00056_c0), EC 1.16.3.1
   O2 + 4 H+ + 4 Fe2+ <=> 2 H2O + 4 fe3  (cytosol)
   Genes: AL483_RS01665

14. S-Adenosyl-L-methionine:uroporphyrin-III C-methyltransferase (rxn02774_c0), EC 1.3.1.76
   NAD + Precorrin 2 => NADH + 2 H+ + Sirohydrochlorin  (cytosol)

15. S-Adenosyl-L-methionine:uroporphyrin-III C-methyltransferase (rxn02056_c0), EC 4.99.1.4
   Sirohydrochlorin + Fe2+ => 2 H+ + Siroheme  (cytosol)

16. Nicotinate-nucleotide:dimethylbenzimidazole phospho-D-ribosyltransferase (rxn02897_c0), EC 2.4.2.21
   Nicotinate ribonucleotide + Dimethylbenzimidazole => H+ + Niacin + alpha-Ribazole 5'-phosphate  (cytosol)

17. alpha-ribazole 5-phosphate phosphatase (rxn03150_c0), EC 3.1.3.73
   H2O + alpha-Ribazole 5'-phosphate => Phosphate + alpha-Ribazole  (cytosol)

18. Adenosylcobalamin 5'-phosphate synthase (rxn03538_c0), EC 2.7.8.26
   alpha-Ribazole + Adenosylcobinamide-GDP => H+ + GMP + Calomide  (cytosol)

19. ATP:cobinamide Cobeta-adenosyltransferase (rxn05029_c0), EC 2.5.1.17
   ATP + H+ + Cobinamide => Triphosphate + Adenosyl cobinamide  (cytosol)

20. Adenosyl cobinamide kinase (rxn03536_c0), EC 2.7.1.156
   ATP + Adenosyl cobinamide => ADP + H+ + Adenosyl cobinamide phosphate  (cytosol)

21. Adenosyl cobinamide phosphate guanyltransferase (rxn03537_c0), EC 2.7.7.62
   GTP + Adenosyl cobinamide phosphate => PPi + H+ + Adenosylcobinamide-GDP  (cytosol)